AGORA2 Bacillus wiedmannii BAG5X2 1: Phenylalanine metabolism
Organism: Bacillus wiedmannii BAG5X2 1
12 reactions and 25 genes.

reaction | equation | compartment | EC | gene rule | PMID
DDPA: 3-deoxy-D-arabino-heptulosonate 7-phosphate synthetase | D-Erythrose 4-phosphate + H2O + Phosphoenolpyruvate -> 2-Dehydro-3-deoxy-D-arabino-heptonate 7-phosphate + phosphate | cytosol | 4.1.2.15 | Bacillus_wiedmannii_BAG5X2_1__.RAST.CDS.2198 and unknown genes | -
DHQS: 3-dehydroquinate synthase | 2-Dehydro-3-deoxy-D-arabino-heptonate 7-phosphate -> 3-Dehydroquinate + phosphate | cytosol | 4.2.3.4 | Bacillus_wiedmannii_BAG5X2_1__.RAST.CDS.3745 | -
DHQTi: 3-dehydroquinate dehydratase, irreversible | 3-Dehydroquinate -> 3-Dehydroshikimate + H2O | cytosol | 4.2.1.10 | Bacillus_wiedmannii_BAG5X2_1__.RAST.CDS.773 | -
SHK3Dr: shikimate dehydrogenase | 3-Dehydroshikimate + H+ + NADPH <-> NADP+ + Shikimate | cytosol | 1.1.1.25 | Bacillus_wiedmannii_BAG5X2_1__.RAST.CDS.570 | -
SHKK: shikimate kinase | ATP + Shikimate -> ADP + H+ + Shikimate 5-phosphate | cytosol | 2.7.1.71 | 1053191.3.724_1.peg | -
PSCVT: 3-phosphoshikimate 1-carboxyvinyltransferase | Phosphoenolpyruvate + Shikimate 5-phosphate <-> 5-O-(1-Carboxyvinyl)-3-phosphoshikimate + phosphate | cytosol | 2.5.1.19 | 1053191.3.2168.peg | -
CHORS: chorismate synthase | 5-O-(1-Carboxyvinyl)-3-phosphoshikimate -> chorismate + phosphate | cytosol | 4.2.3.5 | 1053191.3.2165_9.peg or 1053191.3.3675_9.peg | -
CHORM: chorismate mutase | chorismate -> Prephenate | cytosol | 5.4.99.5 | 1053191.3.209_10.peg or 1053191.3.2163_10.peg | -
LARGNAT: L-arogenate:2-oxoglutarate aminotransferase | L-Arogenate + Oxaloacetate <-> L-aspartate + Prephenate | cytosol | 2.6.1.57 | 1053191.3.1213_21.peg or 1053191.3.2047_21.peg or 1053191.3.2166_17_20.peg or 1053191.3.2166_17_20.peg or 1053191.3.2378_21.peg or 1053191.3.2446_21.peg or 1053191.3.2498_21.peg or 1053191.3.2530_21.peg or 1053191.3.3233_21.peg or 1053191.3.3646_16_21.peg or 1053191.3.3646_16_21.peg or 1053191.3.3673_17_20.peg or 1053191.3.3673_17_20.peg or 1053191.3.4848_21.peg or 1053191.3.5497_21.peg or 1053191.3.5502_21.peg | -
PPNDH: prephenate dehydratase | H+ + Prephenate -> CO2 + H2O + keto-phenylpyruvate | cytosol | 4.2.1.51 | 1053191.3.458_13.peg | -
PHETA1: Phenylalanine Transaminase | 2-Oxoglutarate + L-phenylalanine <-> L-glutamate + keto-phenylpyruvate | cytosol | 2.6.1.1, 2.6.1.42, 2.6.1.5, 2.6.1.57, 2.6.1.58, 2.6.1.9 | 1053191.3.1213_21.peg or 1053191.3.2047_21.peg or 1053191.3.2166_17_20.peg or 1053191.3.2166_17_20.peg or 1053191.3.2378_21.peg or 1053191.3.2446_21.peg or 1053191.3.2498_21.peg or 1053191.3.2530_21.peg or 1053191.3.3233_21.peg or 1053191.3.3646_16_21.peg or 1053191.3.3646_16_21.peg or 1053191.3.3673_17_20.peg or 1053191.3.3673_17_20.peg or 1053191.3.4848_21.peg or 1053191.3.5497_21.peg or 1053191.3.5502_21.peg | -
PPOR: Phenylpyruvate:Oxygen Oxidoreductase (Hydroxylating, Decarboxylating) | O2 + keto-phenylpyruvate -> 2-Hydroxyphenylacetate + CO2 | cytosol | 1.13.11.27 | Bacillus_wiedmannii_BAG5X2_1__.RAST.CDS.5822 | -

Genes: 1053191.3.209_10.peg, 1053191.3.2163_10.peg, 1053191.3.2165_9.peg, 1053191.3.3675_9.peg, Bacillus_wiedmannii_BAG5X2_1__.RAST.CDS.2198, Bacillus_wiedmannii_BAG5X2_1__.RAST.CDS.3745, Bacillus_wiedmannii_BAG5X2_1__.RAST.CDS.773, 1053191.3.1213_21.peg, 1053191.3.2047_21.peg, 1053191.3.2166_17_20.peg, 1053191.3.2378_21.peg, 1053191.3.2446_21.peg, 1053191.3.2498_21.peg, 1053191.3.2530_21.peg, 1053191.3.3233_21.peg, 1053191.3.3646_16_21.peg, 1053191.3.3673_17_20.peg, 1053191.3.4848_21.peg, 1053191.3.5497_21.peg, 1053191.3.5502_21.peg, 1053191.3.458_13.peg, Bacillus_wiedmannii_BAG5X2_1__.RAST.CDS.5822, 1053191.3.2168.peg, Bacillus_wiedmannii_BAG5X2_1__.RAST.CDS.570, 1053191.3.724_1.peg